Metabolic pathways - Thermotoga sp. 2812B (part 3 of 5)
KEGG pathway thq01100
Organism: Thermotoga sp. 2812B (Prokaryotes > Bacteria > Thermotogota > Thermotoga)
Derived from the reference map by orthology, which does not show that the pathway is active here.

## Shikimate pathway, phosphoenolpyruvate + erythrose-4P => chorismate (module M00022, partly present)
7. 5-O-(1-Carboxyvinyl)-3-phosphoshikimate <=> Chorismate. 5-O-(1-Carboxyvinyl)-3-phosphoshikimate <=> Chorismate + Orthophosphate (R01714, EC 4.2.3.5). Catalysed by chorismate synthase: T2812B_02995.

## Pimeloyl-ACP biosynthesis, BioC-BioH pathway, malonyl-ACP => pimeloyl-ACP (module M00572, partly present)
1. Malonyl-[acyl-carrier protein] <=> Malonyl-[acp] methyl ester. Reaction R09543. No gene is listed for this step.
2. Malonyl-[acp] methyl ester <=> 3-Ketoglutaryl-[acp] methyl ester. Malonyl-[acp] methyl ester + Malonyl-[acyl-carrier protein] <=> 3-Ketoglutaryl-[acp] methyl ester + CO2 + Acyl-carrier protein (R10115, EC 2.3.1.179). Catalysed by 3-oxoacyl-[acyl-carrier-protein] synthase II: T2812B_00640.
3. 3-Ketoglutaryl-[acp] methyl ester <=> 3-Hydroxyglutaryl-[acp] methyl ester. 3-Ketoglutaryl-[acp] methyl ester + NADPH + H+ <=> 3-Hydroxyglutaryl-[acp] methyl ester + NADP+ (R10116, EC 1.1.1.100). Catalysed by 3-oxoacyl-[acyl-carrier protein] reductase: T2812B_05530, T2812B_08150.
4. 3-Hydroxyglutaryl-[acp] methyl ester <=> Enoylglutaryl-[acp] methyl ester. 3-Hydroxyglutaryl-[acp] methyl ester <=> Enoylglutaryl-[acp] methyl ester + H2O (R10117, EC 4.2.1.59). Catalysed by 3-hydroxyacyl-[acyl-carrier-protein] dehydratase: fabZ.
5. Enoylglutaryl-[acp] methyl ester <=> Glutaryl-[acp] methyl ester. Reaction R10118. No gene is listed for this step.
6. Glutaryl-[acp] methyl ester <=> 3-Ketopimeloyl-[acp] methyl ester. Glutaryl-[acp] methyl ester + Malonyl-[acyl-carrier protein] <=> 3-Ketopimeloyl-[acp] methyl ester + CO2 + Acyl-carrier protein (R10119, EC 2.3.1.179). Catalysed by 3-oxoacyl-[acyl-carrier-protein] synthase II: T2812B_00640.
7. 3-Ketopimeloyl-[acp] methyl ester <=> 3-Hydroxypimeloyl-[acp] methyl ester. 3-Ketopimeloyl-[acp] methyl ester + NADPH + H+ <=> 3-Hydroxypimeloyl-[acp] methyl ester + NADP+ (R10120, EC 1.1.1.100). Catalysed by 3-oxoacyl-[acyl-carrier protein] reductase: T2812B_05530, T2812B_08150.
8. 3-Hydroxypimeloyl-[acp] methyl ester <=> Enoylpimeloyl-[acp] methyl ester. 3-Hydroxypimeloyl-[acp] methyl ester <=> Enoylpimeloyl-[acp] methyl ester + H2O (R10121, EC 4.2.1.59). Catalysed by 3-hydroxyacyl-[acyl-carrier-protein] dehydratase: fabZ.
9. Enoylpimeloyl-[acp] methyl ester <=> Pimeloyl-[acyl-carrier protein] methyl ester. Reaction R10122. No gene is listed for this step.
10. Pimeloyl-[acyl-carrier protein] methyl ester <=> Pimeloyl-[acyl-carrier protein]. Reaction R09725. No gene is listed for this step.

## PreQ1 biosynthesis, GTP => 7-Aminomethyl-7-deazaguanine (module M00988, partly present)
1. GTP <=> Formamidopyrimidine nucleoside triphosphate. Reaction R00428 (T2812B_04590), as in step 1 of module M00126.
2. Formamidopyrimidine nucleoside triphosphate <=> 2,5-Diaminopyrimidine nucleoside triphosphate. Reaction R05046 (T2812B_04590), as in step 2 of module M00126.
3. 2,5-Diaminopyrimidine nucleoside triphosphate <=> 2,5-Diamino-6-(5'-triphosphoryl-3',4'-trihydroxy-2'-oxopentyl)-amino-4-oxopyrimidine. Reaction R05048 (T2812B_04590), as in step 3 of module M00126.
4. 2,5-Diamino-6-(5'-triphosphoryl-3',4'-trihydroxy-2'-oxopentyl)-amino-4-oxopyrimidine <=> 7,8-Dihydroneopterin 3'-triphosphate. Reaction R04639 (T2812B_04590), as in step 4 of module M00126.
5. 7,8-Dihydroneopterin 3'-triphosphate <=> 6-Carboxy-5,6,7,8-tetrahydropterin. 7,8-Dihydroneopterin 3'-triphosphate + H2O <=> 6-Carboxy-5,6,7,8-tetrahydropterin + Acetaldehyde + Triphosphate (R09959, EC 4.1.2.50). Catalysed by 6-pyruvoyltetrahydropterin/6-carboxytetrahydropterin synthase: T2812B_04595.
6. 6-Carboxy-5,6,7,8-tetrahydropterin <=> 7-Carboxy-7-carbaguanine. Reaction R10002. No gene is listed for this step.
7. 7-Carboxy-7-carbaguanine <=> 7-Cyano-7-carbaguanine. Reaction R09978. No gene is listed for this step.
8. 7-Cyano-7-carbaguanine <=> 7-Aminomethyl-7-carbaguanine. 7-Aminomethyl-7-carbaguanine + 2 NADP+ <=> 7-Cyano-7-carbaguanine + 2 NADPH + 2 H+ (R07605, EC 1.7.1.13). Catalysed by 7-cyano-7-deazaguanine reductase: T2812B_00695.

## Thiamine biosynthesis, prokaryotes, AIR (+ DXP/tyrosine) => TMP/TPP (module M00127, partly present)
1. Sulfur-carrier protein <=> Adenylyl-[sulfur-carrier protein]. Reaction R07459. No gene is listed for this step.
2. Adenylyl-[sulfur-carrier protein] <=> Thiocarboxy-[sulfur-carrier protein]. [Enzyme]-S-sulfanylcysteine + Adenylyl-[sulfur-carrier protein] + Reduced acceptor <=> AMP + Thiocarboxy-[sulfur-carrier protein] + [Enzyme]-cysteine + Acceptor (R07461, EC 2.8.1.4). Catalysed by tRNA uracil 4-sulfurtransferase: T2812B_05685.
3. New starting compound: L-Tyrosine <=> Iminoglycine. L-Tyrosine + S-Adenosyl-L-methionine + Reduced acceptor <=> Iminoglycine + 4-Cresol + 5'-Deoxyadenosine + L-Methionine + Acceptor (R10246, EC 4.1.99.19). Catalysed by 2-iminoacetate synthase: thiH (T2812B_07705).
4. 1-Deoxy-D-xylulose 5-phosphate + Iminoglycine + Thiocarboxy-[sulfur-carrier protein] <=> 2-[(2R,5Z)-2-Carboxy-4-methylthiazol-5(2H)-ylidene]ethyl phosphate. Reaction R10247. No gene is listed for this step.
5. 2-[(2R,5Z)-2-Carboxy-4-methylthiazol-5(2H)-ylidene]ethyl phosphate <=> 2-(2-Carboxy-4-methylthiazol-5-yl)ethyl phosphate. Reaction R09977. No gene is listed for this step.
6. New starting compound: Aminoimidazole ribotide <=> 4-Amino-2-methyl-5-(phosphooxymethyl)pyrimidine. Aminoimidazole ribotide + S-Adenosyl-L-methionine <=> 4-Amino-2-methyl-5-(phosphooxymethyl)pyrimidine + 5'-Deoxyadenosine + L-Methionine + Formate + CO (R03472, EC 4.1.99.17). Catalysed by phosphomethylpyrimidine synthase: T2812B_00710.
7. 4-Amino-2-methyl-5-(phosphooxymethyl)pyrimidine <=> 4-Amino-5-hydroxymethyl-2-methylpyrimidine diphosphate. ATP + 4-Amino-2-methyl-5-(phosphooxymethyl)pyrimidine <=> ADP + 4-Amino-5-hydroxymethyl-2-methylpyrimidine diphosphate (R04509, EC 2.7.4.7). Catalysed by hydroxymethylpyrimidine kinase / phosphomethylpyrimidine kinase / thiamine-phosphate diphosphorylase: T2812B_00700.
8. 4-Amino-5-hydroxymethyl-2-methylpyrimidine diphosphate + 2-(2-Carboxy-4-methylthiazol-5-yl)ethyl phosphate <=> Thiamin monophosphate. 4-Amino-5-hydroxymethyl-2-methylpyrimidine diphosphate + 2-(2-Carboxy-4-methylthiazol-5-yl)ethyl phosphate <=> Thiamin monophosphate + Diphosphate + CO2 (R10712, EC 2.5.1.3). Catalysed by hydroxymethylpyrimidine kinase / phosphomethylpyrimidine kinase / thiamine-phosphate diphosphorylase: T2812B_00700.
9. Thiamin monophosphate <=> Thiamin diphosphate. Reaction R00617. No gene is listed for this step.

## Guanine ribonucleotide biosynthesis, IMP => GDP,GTP (module M00050, partly present)
1. IMP <=> Xanthosine 5'-phosphate. IMP + NAD+ + H2O <=> Xanthosine 5'-phosphate + NADH + H+ (R01130, EC 1.1.1.205). Catalysed by IMP dehydrogenase: T2812B_07405.
2. Xanthosine 5'-phosphate <=> GMP. ATP + Xanthosine 5'-phosphate + Ammonia <=> AMP + Diphosphate + GMP (R01230, EC 6.3.5.2). Catalysed by GMP synthase (glutamine-hydrolysing): guaA (T2812B_05060). Alternatively: ATP + Xanthosine 5'-phosphate + L-Glutamine + H2O <=> AMP + Diphosphate + GMP + L-Glutamate (R01231, EC 6.3.5.2). Catalysed by GMP synthase (glutamine-hydrolysing): guaA.
3. GMP <=> GDP. ATP + GMP <=> ADP + GDP (R00332, EC 2.7.4.8). Catalysed by guanylate kinase: gmk (T2812B_05710).
4. GDP <=> GTP. Reaction R00330. No gene is listed for this step.

## Pantothenate biosynthesis, valine/L-aspartate => pantothenate (module M00119, partly present)
1. L-Valine <=> 3-Methyl-2-oxobutanoic acid. Reaction R01214 (T2812B_00485), as in step 5 of module M00019.
2. 3-Methyl-2-oxobutanoic acid <=> 2-Dehydropantoate. 5,10-Methylenetetrahydrofolate + 3-Methyl-2-oxobutanoic acid + H2O <=> Tetrahydrofolate + 2-Dehydropantoate (R01226, EC 2.1.2.11). Catalysed by 3-methyl-2-oxobutanoate hydroxymethyltransferase: panB (T2812B_05505).
3. 2-Dehydropantoate <=> (R)-Pantoate. Reaction R02472. No gene is listed for this step.
4. New starting compound: L-Aspartate <=> beta-Alanine. L-Aspartate <=> beta-Alanine + CO2 (R00489, EC 4.1.1.11). Catalysed by aspartate 1-decarboxylase: T2812B_09225.
5. (R)-Pantoate + beta-Alanine <=> Pantothenate. ATP + (R)-Pantoate + beta-Alanine <=> AMP + Diphosphate + Pantothenate (R02473, EC 6.3.2.1). Catalysed by pantoate--beta-alanine ligase: panC (T2812B_08605).

## Tyrosine biosynthesis, chorismate => HPP => tyrosine (module M00025, partly present)
1. Chorismate <=> Prephenate (R01715, EC 5.4.99.5). Catalysed by chorismate mutase / prephenate dehydratase: T2812B_04030.
2. Prephenate <=> 3-(4-Hydroxyphenyl)pyruvate. Prephenate + NAD+ <=> 3-(4-Hydroxyphenyl)pyruvate + CO2 + NADH + H+ (R01728, EC 1.3.1.12). Catalysed by prephenate dehydrogenase: T2812B_03010.
3. 3-(4-Hydroxyphenyl)pyruvate <=> L-Tyrosine. L-Tyrosine + 2-Oxoglutarate <=> 3-(4-Hydroxyphenyl)pyruvate + L-Glutamate (R00734, EC 2.6.1.1, 2.6.1.9). Catalysed by aspartate aminotransferase: T2812B_05665, T2812B_07765; histidinol-phosphate aminotransferase: T2812B_08835.

## C10-C20 isoprenoid biosynthesis, bacteria (module M00364, partly present)
1. Dimethylallyl diphosphate + Isopentenyl diphosphate <=> Geranyl diphosphate. Dimethylallyl diphosphate + Isopentenyl diphosphate <=> Diphosphate + Geranyl diphosphate (R01658, EC 2.5.1.1). Catalysed by geranylgeranyl diphosphate synthase, type II: T2812B_03995.
2. Geranyl diphosphate + Isopentenyl diphosphate <=> trans,trans-Farnesyl diphosphate. Geranyl diphosphate + Isopentenyl diphosphate <=> Diphosphate + trans,trans-Farnesyl diphosphate (R02003, EC 2.5.1.10). Catalysed by geranylgeranyl diphosphate synthase, type II: T2812B_03995.
3. trans,trans-Farnesyl diphosphate + Isopentenyl diphosphate <=> Geranylgeranyl diphosphate. trans,trans-Farnesyl diphosphate + Isopentenyl diphosphate <=> Diphosphate + Geranylgeranyl diphosphate (R02061, EC 2.5.1.29). Catalysed by geranylgeranyl diphosphate synthase, type II: T2812B_03995.

## Adenine ribonucleotide biosynthesis, IMP => ADP,ATP (module M00049, partly present)
1. IMP <=> N6-(1,2-Dicarboxyethyl)-AMP. GTP + IMP + L-Aspartate <=> GDP + Orthophosphate + N6-(1,2-Dicarboxyethyl)-AMP (R01135, EC 6.3.4.4). Catalysed by adenylosuccinate synthase: T2812B_08505.
2. N6-(1,2-Dicarboxyethyl)-AMP <=> AMP. N6-(1,2-Dicarboxyethyl)-AMP <=> Fumarate + AMP (R01083, EC 4.3.2.2). Catalysed by adenylosuccinate lyase: T2812B_08510.
3. AMP <=> ADP. ATP + AMP <=> 2 ADP (R00127, EC 2.7.4.3). Catalysed by adenylate kinase: adk (T2812B_06785).
4. ADP <=> ATP. Reaction R00331. No gene is listed for this step.

## Pyrimidine ribonucleotide biosynthesis, UMP => UDP/UTP,CDP/CTP (module M00052, partly present)
1. UMP <=> UDP. ATP + UMP <=> ADP + UDP (R00158, EC 2.7.4.22). Catalysed by uridylate kinase: pyrH (T2812B_06355).
2. UDP <=> UTP. Reaction R00156. No gene is listed for this step.
3. UTP <=> CTP. ATP + UTP + Ammonia <=> ADP + Orthophosphate + CTP (R00571, EC 6.3.4.2). Catalysed by CTP synthase: pyrG (T2812B_00635). Alternatively: ATP + UTP + L-Glutamine + H2O <=> ADP + Orthophosphate + CTP + L-Glutamate (R00573, EC 6.3.4.2). Catalysed by CTP synthase: pyrG.
4. CTP <=> CDP. Reaction R00570. No gene is listed for this step.

## Isoleucine biosynthesis, pyruvate => 2-oxobutanoate (module M00535, partly present)
1. Pyruvate <=> (R)-2-Methylmalate. Reaction R07399. No gene is listed for this step.
2. (R)-2-Methylmalate <=> 2-Methylmaleate. (R)-2-Methylmalate <=> 2-Methylmaleate + H2O (R03896, EC 4.2.1.35). Catalysed by 3-isopropylmalate/(R)-2-methylmalate dehydratase large subunit: T2812B_01910, T2812B_03305; 3-isopropylmalate/(R)-2-methylmalate dehydratase small subunit: leuD.
3. 2-Methylmaleate <=> D-erythro-3-Methylmalate. 2-Methylmaleate + H2O <=> D-erythro-3-Methylmalate (R03898, EC 4.2.1.35). Catalysed by 3-isopropylmalate/(R)-2-methylmalate dehydratase large subunit: T2812B_01910, T2812B_03305; 3-isopropylmalate/(R)-2-methylmalate dehydratase small subunit: leuD.
4. D-erythro-3-Methylmalate <=> 2-Oxobutanoate. 2-Oxobutanoate + CO2 + NADH + H+ <=> D-erythro-3-Methylmalate + NAD+ (R00994, EC 1.1.1.85). Catalysed by 3-isopropylmalate dehydrogenase: T2812B_01900.

## Thiamine salvage pathway, HMP/HET => TMP (module M00899, partly present)
1. 5-(2-Hydroxyethyl)-4-methylthiazole <=> 4-Methyl-5-(2-phosphooxyethyl)thiazole. Reaction R04448. No gene is listed for this step.
2. New starting compound: 4-Amino-5-hydroxymethyl-2-methylpyrimidine <=> 4-Amino-2-methyl-5-(phosphooxymethyl)pyrimidine. ATP + 4-Amino-5-hydroxymethyl-2-methylpyrimidine <=> ADP + 4-Amino-2-methyl-5-(phosphooxymethyl)pyrimidine (R03471, EC 2.7.1.49). Catalysed by hydroxymethylpyrimidine kinase / phosphomethylpyrimidine kinase / thiamine-phosphate diphosphorylase: T2812B_00700.
3. 4-Amino-2-methyl-5-(phosphooxymethyl)pyrimidine <=> 4-Amino-5-hydroxymethyl-2-methylpyrimidine diphosphate. Reaction R04509 (T2812B_00700), as in step 7 of module M00127.
4. 4-Amino-5-hydroxymethyl-2-methylpyrimidine diphosphate + 4-Methyl-5-(2-phosphooxyethyl)thiazole <=> Thiamin monophosphate. 4-Amino-5-hydroxymethyl-2-methylpyrimidine diphosphate + 4-Methyl-5-(2-phosphooxyethyl)thiazole <=> Diphosphate + Thiamin monophosphate (R03223, EC 2.5.1.3). Catalysed by hydroxymethylpyrimidine kinase / phosphomethylpyrimidine kinase / thiamine-phosphate diphosphorylase: T2812B_00700.

## UDP-ManNAc3NAcA biosynthesis, UDP-GlcNAc => UDP-ManNAc3NAcA (module M01035, partly present)
1. UDP-N-acetyl-alpha-D-glucosamine <=> UDP-N-acetyl-2-amino-2-deoxy-D-glucuronate. UDP-N-acetyl-alpha-D-glucosamine + 2 NAD+ + H2O <=> UDP-N-acetyl-2-amino-2-deoxy-D-glucuronate + 2 NADH + 2 H+ (R00421, EC 1.1.1.136). Catalysed by UDP-N-acetyl-D-glucosamine dehydrogenase: T2812B_01755.
2. UDP-N-acetyl-2-amino-2-deoxy-D-glucuronate <=> UDP-2-acetamido-2-deoxy-alpha-D-ribo-hex-3-uluronate. UDP-N-acetyl-2-amino-2-deoxy-D-glucuronate + NAD+ <=> UDP-2-acetamido-2-deoxy-alpha-D-ribo-hex-3-uluronate + NADH + H+ (R10140, EC 1.1.1.335). Catalysed by UDP-N-acetyl-2-amino-2-deoxyglucuronate dehydrogenase: T2812B_01745.
3. UDP-2-acetamido-2-deoxy-alpha-D-ribo-hex-3-uluronate <=> UDP-2-acetamido-3-amino-2,3-dideoxy-alpha-D-glucuronate. Reaction R10141. No gene is listed for this step.
4. UDP-2-acetamido-3-amino-2,3-dideoxy-alpha-D-glucuronate <=> UDP-2,3-diacetamido-2,3-dideoxy-alpha-D-glucuronate. Reaction R10100. No gene is listed for this step.
5. UDP-2,3-diacetamido-2,3-dideoxy-alpha-D-glucuronate <=> UDP-2,3-diacetamido-2,3-dideoxy-alpha-D-mannuronate (R09600, EC 5.1.3.23). Catalysed by UDP-GlcNAc3NAcA epimerase: T2812B_01620.

## Serine biosynthesis, glycerate-3P => serine (module M00020, partly present)
1. 3-Phospho-D-glycerate <=> 3-Phosphonooxypyruvate. 3-Phospho-D-glycerate + NAD+ <=> 3-Phosphonooxypyruvate + NADH + H+ (R01513, EC 1.1.1.95). Catalysed by D-3-phosphoglycerate dehydrogenase / 2-oxoglutarate reductase: T2812B_03090.
2. 3-Phosphonooxypyruvate <=> O-Phospho-L-serine. Reaction R04173. No gene is listed for this step.
3. O-Phospho-L-serine <=> L-Serine. O-Phospho-L-serine + H2O <=> L-Serine + Orthophosphate (R00582, EC 3.1.3.3). Catalysed by phosphoserine phosphatase: T2812B_07270.

## Methionine degradation (module M00035, partly present)
1. L-Methionine <=> S-Adenosyl-L-methionine. Orthophosphate + Diphosphate + S-Adenosyl-L-methionine <=> ATP + L-Methionine + H2O (R00177, EC 2.5.1.6). Catalysed by S-adenosylmethionine synthetase: T2812B_05855.
2. S-Adenosyl-L-methionine <=> S-Adenosyl-L-homocysteine. Reaction R04858. No gene is listed for this step.
3. S-Adenosyl-L-homocysteine <=> L-Homocysteine. S-Adenosyl-L-homocysteine + H2O <=> Adenosine + L-Homocysteine (R00192, EC 3.13.2.1). Catalysed by adenosylhomocysteinase: T2812B_03940.
4. L-Serine + L-Homocysteine <=> L-Cystathionine. Reaction R01290. No gene is listed for this step.

## Polyamine biosynthesis, arginine => agmatine => putrescine => spermidine (module M00133, partly present)
1. L-Arginine <=> Agmatine. Reaction R00566. No gene is listed for this step.
2. Agmatine <=> Putrescine. Reaction R01157. No gene is listed for this step.
3. New starting compound: S-Adenosyl-L-methionine <=> S-Adenosylmethioninamine. S-Adenosyl-L-methionine + H+ <=> S-Adenosylmethioninamine + CO2 (R00178, EC 4.1.1.50). Catalysed by S-adenosylmethionine decarboxylase: T2812B_01385.
4. S-Adenosylmethioninamine + Putrescine <=> Spermidine. S-Adenosylmethioninamine + Putrescine <=> 5'-Methylthioadenosine + Spermidine (R01920, EC 2.5.1.16). Catalysed by spermidine synthase: T2812B_01390.

## Guanine ribonucleotide degradation, GMP => Urate (module M00959, partly present)
1. GMP <=> Guanosine. GMP + H2O <=> Guanosine + Orthophosphate (R01227, EC 3.1.3.5). Catalysed by 5'/3'-nucleotidase: T2812B_05835; 5'-nucleotidase / UDP-sugar diphosphatase: ushA (T2812B_04765).
2. Guanosine <=> Guanine. Guanosine + Orthophosphate <=> Guanine + alpha-D-Ribose 1-phosphate (R02147, EC 2.4.2.1). Catalysed by purine-nucleoside phosphorylase: T2812B_05460, T2812B_06315.
3. Guanine <=> Xanthine. Reaction R01676. No gene is listed for this step.
4. Xanthine <=> Urate. Reaction R02103 or R02107. No gene is listed for this step.

## Further reactions
Malonyl-CoA + Acyl-carrier protein <=> Malonyl-[acyl-carrier protein]. Malonyl-CoA + Acyl-carrier protein <=> CoA + Malonyl-[acyl-carrier protein] (R01626, EC 2.3.1.39). Catalysed by [acyl-carrier-protein] S-malonyltransferase: T2812B_00660.
Pyruvate <=> Phosphoenolpyruvate. ATP + Pyruvate + Orthophosphate <=> AMP + Phosphoenolpyruvate + Diphosphate (R00206, EC 2.7.9.1). Catalysed by pyruvate, orthophosphate dikinase: T2812B_03440.
2-Oxoglutarate <=> L-Glutamate. L-Glutamate + NADP+ + H2O <=> 2-Oxoglutarate + Ammonia + NADPH + H+ (R00248, EC 1.4.1.13, 1.4.1.3). Catalysed by glutamate dehydrogenase (NAD(P)+): T2812B_08960; glutamate synthase (NADPH) small chain: T2812B_06540, T2812B_07945.
D-Erythrose 4-phosphate + Glycerone phosphate <=> Sedoheptulose 1,7-bisphosphate. Sedoheptulose 1,7-bisphosphate <=> Glycerone phosphate + D-Erythrose 4-phosphate (R01829, EC 4.1.2.13). Catalysed by fructose-bisphosphate aldolase, class II: T2812B_03435; fructose-bisphosphate aldolase, class I: T2812B_03200.
5'-Methylthioadenosine <=> 5-Methylthio-D-ribose. 5'-Methylthioadenosine + H2O <=> Adenine + 5-Methylthio-D-ribose (R01401, EC 3.2.2.9). Catalysed by adenosylhomocysteine nucleosidase: T2812B_08350.
S-Methyl-5-thio-D-ribose 1-phosphate <=> S-Methyl-5-thio-D-ribulose 1-phosphate (R04420, EC 5.3.1.23). Catalysed by methylthioribose-1-phosphate isomerase: T2812B_00085.
L-2-Aminoadipate <=> 2-Oxoadipate. L-2-Aminoadipate + 2-Oxoglutarate <=> 2-Oxoadipate + L-Glutamate (R01939, EC 2.6.1.39). Catalysed by 2-aminoadipate transaminase: T2812B_08340.
Hydroxypyruvate <=> D-Glycerate. D-Glycerate + NAD+ <=> Hydroxypyruvate + NADH + H+ (R01388, EC 1.1.1.81). Catalysed by hydroxypyruvate reductase: T2812B_07140.
D-Glycerate <=> 2-Phospho-D-glycerate. D-Glycerate + ATP <=> 2-Phospho-D-glycerate + ADP (R08572, EC 2.7.1.165). Catalysed by glycerate 2-kinase: T2812B_06260.
L-Glutamate <=> L-Glutamyl-tRNA(Glu). tRNA(Glu) + L-Glutamate + ATP <=> L-Glutamyl-tRNA(Glu) + Diphosphate + AMP (R05578, EC 6.1.1.17, 6.1.1.24). Catalysed by glutamyl-tRNA synthetase: gltX (T2812B_04780), gltX (T2812B_07385).
2-Phosphoglycolate <=> Glycolate. 2-Phosphoglycolate + H2O <=> Glycolate + Orthophosphate (R01334, EC 3.1.3.18). Catalysed by phosphoglycolate phosphatase: T2812B_00850.
Glyoxylate + L-Glutamate <=> 2-Oxoglutarate + Glycine. Glycine + 2-Oxoglutarate <=> Glyoxylate + L-Glutamate (R00372, EC 2.6.1.-). Catalysed by 2-aminoadipate transaminase: T2812B_08340.
Glyoxylate <=> Glycine. L-Alanine + Glyoxylate <=> Pyruvate + Glycine (R00369, EC 2.6.1.-). Catalysed by 2-aminoadipate transaminase: T2812B_08340.
Hydroxypyruvate <=> D-Glycerate. D-Glycerate + NADP+ <=> Hydroxypyruvate + NADPH + H+ (R01392, EC 1.1.1.81). Catalysed by hydroxypyruvate reductase: T2812B_07140.
Uridine <=> alpha-D-Ribose 1-phosphate. Uridine + Orthophosphate <=> Uracil + alpha-D-Ribose 1-phosphate (R01876, EC 2.4.2.2). Catalysed by pyrimidine-nucleoside phosphorylase: T2812B_05880.
1,4-Dihydroxy-2-naphthoate + all-trans-Polyprenyl diphosphate <=> Demethylmenaquinol. all-trans-Polyprenyl diphosphate + 1,4-Dihydroxy-2-naphthoate <=> Demethylmenaquinol + Diphosphate + CO2 (R10757, EC 2.5.1.74). Catalysed by 1,4-dihydroxy-2-naphthoate polyprenyltransferase: T2812B_05970.
Demethylmenaquinol <=> Menaquinol. Demethylmenaquinol + S-Adenosyl-L-methionine <=> Menaquinol + S-Adenosyl-L-homocysteine (R09736, EC 2.1.1.163). Catalysed by demethylmenaquinone methyltransferase / 2-methoxy-6-polyprenyl-1,4-benzoquinol methylase: T2812B_00880.
2-Methoxy-6-all-trans-polyprenyl-1,4-benzoquinol <=> 5-Methoxy-2-methyl-3-(all-trans-polyprenyl)benzene-1,4-diol. S-Adenosyl-L-methionine + 2-Methoxy-6-all-trans-polyprenyl-1,4-benzoquinol <=> S-Adenosyl-L-homocysteine + 5-Methoxy-2-methyl-3-(all-trans-polyprenyl)benzene-1,4-diol (R09737, EC 2.1.1.201). Catalysed by demethylmenaquinone methyltransferase / 2-methoxy-6-polyprenyl-1,4-benzoquinol methylase: T2812B_00880.
beta-D-Glucuronoside <=> D-Glucuronate. H2O + beta-D-Glucuronoside <=> D-Glucuronate + Alcohol (R01478, EC 3.2.1.31). Catalysed by beta-glucuronidase: T2812B_08735.
Xylitol <=> D-Xylulose. Xylitol + NAD+ <=> D-Xylulose + NADH + H+ (R01896, EC 1.1.1.14). Catalysed by L-iditol 2-dehydrogenase: T2812B_03240.
D-Xylulose <=> D-Xylulose 5-phosphate. ATP + D-Xylulose <=> ADP + D-Xylulose 5-phosphate (R01639, EC 2.7.1.17). Catalysed by xylulokinase: T2812B_03205, T2812B_04215.
Cob(II)yrinate a,c diamide <=> Adenosyl cobyrinate a,c diamide. 2 ATP + 2 Cob(II)yrinate a,c diamide + [Reduced NADPH---hemoprotein reductase] <=> 2 Triphosphate + 2 Adenosyl cobyrinate a,c diamide + [Oxidized NADPH---hemoprotein reductase] (R12184, EC 2.5.1.17). Catalysed by cob(I)alamin adenosyltransferase: T2812B_06860.
(GlcA)2 (GlcNAc)1 (S)1 <=> (GlcA)1 (GlcNAc)1 (S)1. G13040 + H2O <=> G09660 + D-Glucuronate (R07818, EC 3.2.1.31). Catalysed by beta-glucuronidase: T2812B_08735.
ADP <=> dADP. dADP + Thioredoxin disulfide + H2O <=> Thioredoxin + ADP (R02017, EC 1.17.4.1). Catalysed by ribonucleoside-diphosphate reductase alpha chain: T2812B_04205.
GDP <=> dGDP. dGDP + Thioredoxin disulfide + H2O <=> GDP + Thioredoxin (R02019, EC 1.17.4.1). Catalysed by ribonucleoside-diphosphate reductase alpha chain: T2812B_04205.
CDP <=> dCDP. dCDP + Thioredoxin disulfide + H2O <=> Thioredoxin + CDP (R02024, EC 1.17.4.1). Catalysed by ribonucleoside-diphosphate reductase alpha chain: T2812B_04205.
UDP <=> dUDP. dUDP + Thioredoxin disulfide + H2O <=> Thioredoxin + UDP (R02018, EC 1.17.4.1). Catalysed by ribonucleoside-diphosphate reductase alpha chain: T2812B_04205.
L-Leucine <=> 4-Methyl-2-oxopentanoate. L-Leucine + 2-Oxoglutarate <=> 4-Methyl-2-oxopentanoate + L-Glutamate (R01090, EC 2.6.1.42). Catalysed by branched-chain amino acid aminotransferase: T2812B_00485.
Oxaloacetate <=> L-Aspartate. L-Aspartate + 2-Oxoglutarate <=> Oxaloacetate + L-Glutamate (R00355, EC 2.6.1.1). Catalysed by aspartate aminotransferase: T2812B_05665, T2812B_07765.
Anthraniloyl-CoA <=> 2-Methylquinolin-4-ol. Anthraniloyl-CoA + 2 Malonyl-CoA <=> 2-Methylquinolin-4-ol + 3 CO2 + 3 CoA (R12049, EC 2.3.1.-). Catalysed by acyl carrier protein: acpP (T2812B_01350), T2812B_03925.
Indoleglycerol phosphate <=> Indole. Indoleglycerol phosphate <=> Indole + D-Glyceraldehyde 3-phosphate (R02340, EC 4.2.1.20). Catalysed by tryptophan synthase alpha chain: trpA; tryptophan synthase beta chain: T2812B_04110; tryptophan synthase beta chain: T2812B_01985.
CO2 <=> CO. CO + H2O + 2 Oxidized ferredoxin <=> CO2 + 2 Reduced ferredoxin + 2 H+ (R07157, EC 1.2.7.4). Catalysed by anaerobic carbon-monoxide dehydrogenase iron sulfur subunit: T2812B_02755.
IMP <=> Inosine. IMP + H2O <=> Inosine + Orthophosphate (R01126, EC 3.1.3.5). Catalysed by 5'/3'-nucleotidase: T2812B_05835; 5'-nucleotidase / UDP-sugar diphosphatase: ushA.
AMP <=> Adenosine. AMP + H2O <=> Adenosine + Orthophosphate (R00183, EC 3.1.3.5). Catalysed by 5'/3'-nucleotidase: T2812B_05835; 5'-nucleotidase / UDP-sugar diphosphatase: ushA.
Inosine <=> Hypoxanthine. Inosine + Orthophosphate <=> Hypoxanthine + alpha-D-Ribose 1-phosphate (R01863, EC 2.4.2.1). Catalysed by purine-nucleoside phosphorylase: T2812B_05460, T2812B_06315.
Thiamin monophosphate <=> Thiamine. Thiamin monophosphate + H2O <=> Thiamine + Orthophosphate (R02135, EC 3.1.3.1, 3.1.3.100). Catalysed by alkaline phosphatase: T2812B_04025; ribosome biogenesis GTPase / thiamine phosphate phosphatase: T2812B_05565.
Thiamine <=> Thiamin diphosphate. ATP + Thiamine <=> AMP + Thiamin diphosphate (R00619, EC 2.7.6.2). Catalysed by thiamine pyrophosphokinase: T2812B_00200.
N-Formimino-L-glutamate <=> L-Glutamate. 5-Formiminotetrahydrofolate + L-Glutamate <=> Tetrahydrofolate + N-Formimino-L-glutamate (R02287, EC 2.1.2.5). Catalysed by glutamate formiminotransferase / 5-formyltetrahydrofolate cyclo-ligase: T2812B_00425.
Dethiobiotin <=> Biotin. Dethiobiotin + Sulfur donor + 2 S-Adenosyl-L-methionine + 2 e- + 2 H+ <=> Biotin + 2 L-Methionine + 2 5'-Deoxyadenosine (R01078, EC 2.8.1.6). Catalysed by biotin synthase: T2812B_07695.
L-Threonine <=> 2-Oxobutanoate. L-Threonine <=> 2-Oxobutanoate + Ammonia (R00996, EC 4.3.1.19). Catalysed by threonine dehydratase: T2812B_02945.
S-Adenosyl-L-homocysteine <=> S-Ribosyl-L-homocysteine. S-Adenosyl-L-homocysteine + H2O <=> S-Ribosyl-L-homocysteine + Adenine (R00194, EC 3.2.2.9). Catalysed by adenosylhomocysteine nucleosidase: T2812B_08350.
7,8-Dihydroneopterin 3'-triphosphate <=> 6-Pyruvoyltetrahydropterin. 7,8-Dihydroneopterin 3'-triphosphate <=> 6-Pyruvoyltetrahydropterin + Triphosphate (R04286, EC 4.2.3.12). Catalysed by 6-pyruvoyltetrahydropterin/6-carboxytetrahydropterin synthase: T2812B_04595.
dUMP <=> dTMP. 5,10-Methylenetetrahydrofolate + dUMP + NADPH + H+ <=> Tetrahydrofolate + dTMP + NADP+ (R06613, EC 2.1.1.148). Catalysed by thymidylate synthase (FAD): thyX (T2812B_02440).
dTMP <=> dTDP. ATP + dTMP <=> ADP + dTDP (R02094, EC 2.7.4.9). Catalysed by dTMP kinase: T2812B_08490.
Glycine + NAD+ <=> ADP-5-ethyl-4-methylthiazole-2-carboxylate. NAD+ + Glycine + Hydrogen sulfide <=> Nicotinamide + ADP-5-ethyl-4-methylthiazole-2-carboxylate + 3 H2O (R12026, EC 2.4.2.59). Catalysed by sulfide-dependent adenosine diphosphate thiazole synthase: T2812B_00715.
Ammonia <=> L-Glutamine. ATP + L-Glutamate + Ammonia <=> ADP + Orthophosphate + L-Glutamine (R00253, EC 6.3.1.2). Catalysed by glutamine synthetase: T2812B_09205.
(2R)-O-Phospho-3-sulfolactate <=> (2R)-3-Sulfolactate. (2R)-O-Phospho-3-sulfolactate + H2O <=> (2R)-3-Sulfolactate + Orthophosphate (R05789, EC 3.1.3.71). Catalysed by 2-phosphosulfolactate phosphatase: T2812B_00665.
L-Ribulose 5-phosphate <=> D-Xylulose 5-phosphate (R05850, EC 5.1.3.4). Catalysed by L-ribulose-5-phosphate 4-epimerase: T2812B_03345.
D-Galacturonate <=> D-Tagaturonate (R01983, EC 5.3.1.12). Catalysed by glucuronate isomerase: T2812B_04480.
L-Serine <=> Pyruvate. L-Serine <=> Pyruvate + Ammonia (R00220, EC 4.3.1.19). Catalysed by threonine dehydratase: T2812B_02945.
Decaprenol phosphate + UDP-N-acetyl-D-glucosamine <=> GlcNAc-pyrophosphoryldecaprenol. UDP-N-acetyl-D-glucosamine + Decaprenol phosphate <=> UMP + GlcNAc-pyrophosphoryldecaprenol (R12075, EC 2.7.8.35). Catalysed by UDP-GlcNAc:undecaprenyl-phosphate/decaprenyl-phosphate GlcNAc-1-phosphate transferase: T2812B_00625, T2812B_06080.
GDP-4-dehydro-6-deoxy-D-mannose <=> GDP-4-amino-4,6-dideoxy-alpha-D-mannose. GDP-4-amino-4,6-dideoxy-alpha-D-mannose + 2-Oxoglutarate <=> GDP-4-dehydro-6-deoxy-D-mannose + L-Glutamate (R10460, EC 2.6.1.102). Catalysed by perosamine synthetase: T2812B_01810.
1D-myo-Inositol 3-phosphate <=> myo-Inositol. 1D-myo-Inositol 3-phosphate + H2O <=> myo-Inositol + Orthophosphate (R01187, EC 3.1.3.25). Catalysed by myo-inositol-1(or 4)-monophosphatase: T2812B_07110.
1-Acyl-sn-glycerol 3-phosphate <=> Phosphatidate. Phosphatidate + CoA <=> 1-Acyl-sn-glycerol 3-phosphate + Acyl-CoA (R02241, EC 2.3.1.51). Catalysed by 1-acyl-sn-glycerol-3-phosphate acyltransferase: T2812B_05690.
Octanoyl-[acp] <=> [Glycine cleavage system H]-N6-octanoyl-L-lysine. Octanoyl-[acp] + Glycine cleavage system H <=> [Glycine cleavage system H]-N6-octanoyl-L-lysine + Acyl-carrier protein (R12428, EC 2.3.1.181). Catalysed by lipoyl(octanoyl) transferase: T2812B_01120.
(S)-1-Pyrroline-5-carboxylate <=> L-Proline. L-Proline + NAD+ <=> (S)-1-Pyrroline-5-carboxylate + NADH + H+ (R01248, EC 1.5.1.2). Catalysed by pyrroline-5-carboxylate reductase: T2812B_01780.
Prephenate <=> Phenylpyruvate. Prephenate <=> Phenylpyruvate + H2O + CO2 (R01373, EC 4.2.1.51). Catalysed by chorismate mutase / prephenate dehydratase: T2812B_04030.
Phenylpyruvate <=> L-Phenylalanine. L-Phenylalanine + 2-Oxoglutarate <=> Phenylpyruvate + L-Glutamate (R00694, EC 2.6.1.1, 2.6.1.9). Catalysed by aspartate aminotransferase: T2812B_05665, T2812B_07765; histidinol-phosphate aminotransferase: T2812B_08835.
Phosphatidate <=> CDP-diacylglycerol. CTP + Phosphatidate <=> Diphosphate + CDP-diacylglycerol (R01799, EC 2.7.7.41). Catalysed by phosphatidate cytidylyltransferase: T2812B_07160.
L-Ornithine <=> D-Ornithine (R00672, EC 5.1.1.12). Catalysed by ornithine racemase: T2812B_06320.
L-Arogenate <=> L-Phenylalanine. L-Arogenate <=> L-Phenylalanine + H2O + CO2 (R00691, EC 4.2.1.51). Catalysed by chorismate mutase / prephenate dehydratase: T2812B_04030.
L-Ornithine <=> Putrescine. L-Ornithine <=> Putrescine + CO2 (R00670, EC 4.1.1.17). Catalysed by ornithine decarboxylase: T2812B_04790.
Starch <=> D-Glucose 1-phosphate. Starch + Orthophosphate <=> Amylose + D-Glucose 1-phosphate (R02111, EC 2.4.1.1). Catalysed by glycogen phosphorylase: T2812B_08155; pullulanase: T2812B_04955.
UDP-N-acetyl-alpha-D-glucosamine <=> UDP-N-acetyl-D-mannosamine (R00420, EC 5.1.3.14). Catalysed by UDP-N-acetylglucosamine 2-epimerase (non-hydrolysing): T2812B_08865.
